A KEGG organism pathway
Organism: Halomonas sp. SF2003 (Prokaryotes > Bacteria > other Gammaproteobacteria > Halomonas)
The steps and any description are KEGG's general ones. This genome's genes are matched to them by orthology.

Reaction sequence 1
Step 1: 5-Phospho-alpha-D-ribose 1-diphosphate + L-Glutamine => 5-Phosphoribosylamine. 5-Phosphoribosylamine + Diphosphate + L-Glutamate <=> L-Glutamine + 5-Phospho-alpha-D-ribose 1-diphosphate + H2O (R01072, EC 2.4.2.14). Catalysed by amidophosphoribosyltransferase: C8233_05975.
Step 2: 5-Phosphoribosylamine => 5'-Phosphoribosylglycinamide. ATP + 5-Phosphoribosylamine + Glycine <=> ADP + Orthophosphate + 5'-Phosphoribosylglycinamide (R04144, EC 6.3.4.13). Catalysed by phosphoribosylamine---glycine ligase: C8233_09445.
Step 3: 5'-Phosphoribosylglycinamide => 5'-Phosphoribosyl-N-formylglycinamide. 10-Formyltetrahydrofolate + 5'-Phosphoribosylglycinamide <=> Tetrahydrofolate + 5'-Phosphoribosyl-N-formylglycinamide (R04325, EC 2.1.2.2). Catalysed by phosphoribosylglycinamide formyltransferase 1: C8233_16970.
Step 4: 5'-Phosphoribosyl-N-formylglycinamide => 2-(Formamido)-N1-(5'-phosphoribosyl)acetamidine. ATP + 5'-Phosphoribosyl-N-formylglycinamide + L-Glutamine + H2O <=> ADP + Orthophosphate + 2-(Formamido)-N1-(5'-phosphoribosyl)acetamidine + L-Glutamate (R04463, EC 6.3.5.3). Catalysed by phosphoribosylformylglycinamidine synthase: C8233_13645.
Step 5: 2-(Formamido)-N1-(5'-phosphoribosyl)acetamidine => Aminoimidazole ribotide. ATP + 2-(Formamido)-N1-(5'-phosphoribosyl)acetamidine <=> ADP + Orthophosphate + Aminoimidazole ribotide (R04208, EC 6.3.3.1). Catalysed by phosphoribosylformylglycinamidine cyclo-ligase: C8233_16975.
Step 6: Aminoimidazole ribotide => 5-Carboxyamino-1-(5-phospho-D-ribosyl)imidazole. ATP + Aminoimidazole ribotide + HCO3- <=> ADP + Orthophosphate + 5-Carboxyamino-1-(5-phospho-D-ribosyl)imidazole (R07404, EC 6.3.4.18). Catalysed by 5-(carboxyamino)imidazole ribonucleotide synthase: C8233_09715.
Step 7: 5-Carboxyamino-1-(5-phospho-D-ribosyl)imidazole <=> 1-(5-Phospho-D-ribosyl)-5-amino-4-imidazolecarboxylate (R07405, EC 5.4.99.18). Catalysed by 5-(carboxyamino)imidazole ribonucleotide mutase: purE (C8233_09710).
Step 8: 1-(5-Phospho-D-ribosyl)-5-amino-4-imidazolecarboxylate <=> 1-(5'-Phosphoribosyl)-5-amino-4-(N-succinocarboxamide)-imidazole. ATP + 1-(5-Phospho-D-ribosyl)-5-amino-4-imidazolecarboxylate + L-Aspartate <=> ADP + Orthophosphate + 1-(5'-Phosphoribosyl)-5-amino-4-(N-succinocarboxamide)-imidazole (R04591, EC 6.3.2.6). Catalysed by phosphoribosylaminoimidazole-succinocarboxamide synthase: C8233_13740.
Step 9: 1-(5'-Phosphoribosyl)-5-amino-4-(N-succinocarboxamide)-imidazole <=> 1-(5'-Phosphoribosyl)-5-amino-4-imidazolecarboxamide. 1-(5'-Phosphoribosyl)-5-amino-4-(N-succinocarboxamide)-imidazole <=> Fumarate + 1-(5'-Phosphoribosyl)-5-amino-4-imidazolecarboxamide (R04559, EC 4.3.2.2). Catalysed by adenylosuccinate lyase: C8233_14970.
Step 10: 1-(5'-Phosphoribosyl)-5-amino-4-imidazolecarboxamide => 1-(5'-Phosphoribosyl)-5-formamido-4-imidazolecarboxamide. 10-Formyltetrahydrofolate + 1-(5'-Phosphoribosyl)-5-amino-4-imidazolecarboxamide <=> Tetrahydrofolate + 1-(5'-Phosphoribosyl)-5-formamido-4-imidazolecarboxamide (R04560, EC 2.1.2.3). Catalysed by phosphoribosylaminoimidazolecarboxamide formyltransferase / IMP cyclohydrolase: purH (C8233_07060).
Step 11: 1-(5'-Phosphoribosyl)-5-formamido-4-imidazolecarboxamide <=> IMP. IMP + H2O <=> 1-(5'-Phosphoribosyl)-5-formamido-4-imidazolecarboxamide (R01127, EC 3.5.4.10). Catalysed by phosphoribosylaminoimidazolecarboxamide formyltransferase / IMP cyclohydrolase: purH.

Reaction sequence 2 (genes listed for only part of it)
Step 1: AMP => IMP. Reaction R00181. No gene is listed for this step.
Step 2: IMP => Inosine. IMP + H2O <=> Inosine + Orthophosphate (R01126, EC 3.1.3.5, 3.1.3.-). Catalysed by 5'/3'-nucleotidase: C8233_15535; 5'-nucleotidase / UDP-sugar diphosphatase: ushA (C8233_02895); GMP/IMP 5'-nucleotidase: C8233_15770.
Step 3: From the substrate of step 1: AMP => Adenosine. AMP + H2O <=> Adenosine + Orthophosphate (R00183, EC 3.1.3.5). Catalysed by 5'/3'-nucleotidase: C8233_15535; 5'-nucleotidase / UDP-sugar diphosphatase: ushA.
Step 4: Adenosine => Inosine. Adenosine + H2O <=> Inosine + Ammonia (R01560, EC 3.5.4.4). Catalysed by purine-nucleoside/S-methyl-5'-thioadenosine phosphorylase / adenosine deaminase: pgeF (C8233_12350).
Step 5: Inosine <=> Hypoxanthine. Inosine + Orthophosphate <=> Hypoxanthine + alpha-D-Ribose 1-phosphate (R01863, EC 2.4.2.1). Catalysed by purine-nucleoside/S-methyl-5'-thioadenosine phosphorylase / adenosine deaminase: pgeF; purine/pyrimidine-nucleoside phosphorylase: C8233_16160.
Step 6: Hypoxanthine => Xanthine. Hypoxanthine + NAD+ + H2O <=> Xanthine + NADH + H+ (R01768, EC 1.17.1.4). Catalysed by xanthine dehydrogenase small subunit: C8233_02860; xanthine dehydrogenase large subunit: xdhB (C8233_02865).
Step 7: Xanthine => Urate. Xanthine + NAD+ + H2O <=> Urate + NADH + H+ (R02103, EC 1.17.1.4). Catalysed by xanthine dehydrogenase small subunit: C8233_02860; xanthine dehydrogenase large subunit: xdhB.

Reaction sequence 3
Step 1: IMP => Xanthosine 5'-phosphate. IMP + NAD+ + H2O <=> Xanthosine 5'-phosphate + NADH + H+ (R01130, EC 1.1.1.205). Catalysed by IMP dehydrogenase: C8233_09125.
Step 2: Xanthosine 5'-phosphate => GMP. ATP + Xanthosine 5'-phosphate + Ammonia <=> AMP + Diphosphate + GMP (R01230, EC 6.3.5.2). Catalysed by GMP synthase (glutamine-hydrolysing): C8233_09120. Alternatively: ATP + Xanthosine 5'-phosphate + L-Glutamine + H2O <=> AMP + Diphosphate + GMP + L-Glutamate (R01231, EC 6.3.5.2). Catalysed by GMP synthase (glutamine-hydrolysing): C8233_09120.
Step 3: GMP <=> GDP. ATP + GMP <=> ADP + GDP (R00332, EC 2.7.4.8). Catalysed by guanylate kinase: C8233_11510.
Step 4: GDP <=> GTP. ATP + GDP <=> ADP + GTP (R00330, EC 2.7.4.6). Catalysed by nucleoside-diphosphate kinase: C8233_14050.

Reaction sequence 4
Step 1: IMP => N6-(1,2-Dicarboxyethyl)-AMP. GTP + IMP + L-Aspartate <=> GDP + Orthophosphate + N6-(1,2-Dicarboxyethyl)-AMP (R01135, EC 6.3.4.4). Catalysed by adenylosuccinate synthase: C8233_05705.
Step 2: N6-(1,2-Dicarboxyethyl)-AMP => AMP. N6-(1,2-Dicarboxyethyl)-AMP <=> Fumarate + AMP (R01083, EC 4.3.2.2). Catalysed by adenylosuccinate lyase: C8233_14970.
Step 3: AMP <=> ADP. ATP + AMP <=> 2 ADP (R00127, EC 2.7.4.3). Catalysed by adenylate kinase: C8233_13810.
Step 4: ADP <=> ATP. ATP + NDP <=> ADP + Nucleoside triphosphate (R00331, EC 2.7.4.6). Catalysed by nucleoside-diphosphate kinase: C8233_14050.

Reaction sequence 5
Step 1: ADP => dADP. dADP + Thioredoxin disulfide + H2O <=> Thioredoxin + ADP (R02017, EC 1.17.4.1). Catalysed by ribonucleoside-diphosphate reductase alpha chain: C8233_09365; ribonucleoside-diphosphate reductase beta chain: C8233_09370.
Step 2: dADP <=> dATP. ATP + dADP <=> ADP + dATP (R01137, EC 2.7.4.6). Catalysed by nucleoside-diphosphate kinase: C8233_14050.
Step 3: New starting compound: GDP => dGDP. dGDP + Thioredoxin disulfide + H2O <=> GDP + Thioredoxin (R02019, EC 1.17.4.1). Catalysed by ribonucleoside-diphosphate reductase alpha chain: C8233_09365; ribonucleoside-diphosphate reductase beta chain: C8233_09370.
Step 4: dGDP <=> dGTP. ATP + dGDP <=> ADP + dGTP (R01857, EC 2.7.4.6). Catalysed by nucleoside-diphosphate kinase: C8233_14050.
Step 5: New starting compound: CDP => dCDP. dCDP + Thioredoxin disulfide + H2O <=> Thioredoxin + CDP (R02024, EC 1.17.4.1). Catalysed by ribonucleoside-diphosphate reductase alpha chain: C8233_09365; ribonucleoside-diphosphate reductase beta chain: C8233_09370.
Step 6: dCDP => dCTP. ATP + dCDP <=> ADP + dCTP (R02326, EC 2.7.4.6). Catalysed by nucleoside-diphosphate kinase: C8233_14050.
Step 7: New starting compound: UDP => dUDP. dUDP + Thioredoxin disulfide + H2O <=> Thioredoxin + UDP (R02018, EC 1.17.4.1). Catalysed by ribonucleoside-diphosphate reductase alpha chain: C8233_09365; ribonucleoside-diphosphate reductase beta chain: C8233_09370.
Step 8: dUDP => dUTP. ATP + dUDP <=> ADP + dUTP (R02331, EC 2.7.4.6). Catalysed by nucleoside-diphosphate kinase: C8233_14050.

Reaction sequence 6
Step 1: GMP => Guanosine. GMP + H2O <=> Guanosine + Orthophosphate (R01227, EC 3.1.3.5, 3.1.3.-). Catalysed by 5'/3'-nucleotidase: C8233_15535; 5'-nucleotidase / UDP-sugar diphosphatase: ushA; GMP/IMP 5'-nucleotidase: C8233_15770.
Step 2: Guanosine <=> Guanine. Guanosine + Orthophosphate <=> Guanine + alpha-D-Ribose 1-phosphate (R02147, EC 2.4.2.1). Catalysed by purine-nucleoside/S-methyl-5'-thioadenosine phosphorylase / adenosine deaminase: pgeF; purine/pyrimidine-nucleoside phosphorylase: C8233_16160.
Step 3: Guanine => Xanthine. Guanine + H2O <=> Xanthine + Ammonia (R01676, EC 3.5.4.3). Catalysed by guanine deaminase: guaD (C8233_02875).
Step 4: Xanthine => Urate. Reaction R02103 (C8233_02860, xdhB), as in step 7 of reaction sequence 2.

Reaction sequence 7 (genes listed for only part of it)
Step 1: Xanthine => Urate. Reaction R02103 (C8233_02860, xdhB), as in step 7 of reaction sequence 2.
Step 2: Urate => 5-Hydroxyisourate. Reaction R02106 or R09514. No gene is listed for this step.
Step 3: 5-Hydroxyisourate => 5-Hydroxy-2-oxo-4-ureido-2,5-dihydro-1H-imidazole-5-carboxylate. 5-Hydroxyisourate + H2O <=> 5-Hydroxy-2-oxo-4-ureido-2,5-dihydro-1H-imidazole-5-carboxylate (R06601, EC 3.5.2.17). Catalysed by 5-hydroxyisourate hydrolase: uraH (C8233_02990).
Step 4: 5-Hydroxy-2-oxo-4-ureido-2,5-dihydro-1H-imidazole-5-carboxylate => (S)-Allantoin. 5-Hydroxy-2-oxo-4-ureido-2,5-dihydro-1H-imidazole-5-carboxylate <=> (S)-Allantoin + CO2 (R06604, EC 4.1.1.97). Catalysed by 2-oxo-4-hydroxy-4-carboxy-5-ureidoimidazoline decarboxylase: uraD (C8233_02995).
Step 5: (S)-Allantoin <=> Allantoate. (S)-Allantoin + H2O <=> Allantoate (R02425, EC 3.5.2.5). Catalysed by allantoinase: puuE (C8233_02810).
Step 6: Allantoate <=> Urea. Reaction R02422. No gene is listed for this step.

Further reactions
D-Ribose 5-phosphate => 5-Phospho-alpha-D-ribose 1-diphosphate. ATP + D-Ribose 5-phosphate <=> AMP + 5-Phospho-alpha-D-ribose 1-diphosphate (R01049, EC 2.7.6.1). Catalysed by ribose-phosphate pyrophosphokinase: C8233_07855.
1-(5'-Phosphoribosyl)-5-amino-4-imidazolecarboxamide <=> 5-Amino-4-imidazolecarboxyamide. 1-(5'-Phosphoribosyl)-5-amino-4-imidazolecarboxamide + Diphosphate <=> 5-Amino-4-imidazolecarboxyamide + 5-Phospho-alpha-D-ribose 1-diphosphate (R04378, EC 2.4.2.7). Catalysed by adenine phosphoribosyltransferase: C8233_16665.
AMP => Adenine. AMP + H2O <=> Adenine + D-Ribose 5-phosphate (R00182, EC 3.2.2.4). Catalysed by pyrimidine/purine-5'-nucleotide nucleosidase: C8233_17025.
Adenine => Hypoxanthine. Adenine + H2O <=> Hypoxanthine + Ammonia (R01244, EC 3.5.4.2). Catalysed by adenine deaminase: C8233_05420.
Hypoxanthine => IMP. IMP + Diphosphate <=> Hypoxanthine + 5-Phospho-alpha-D-ribose 1-diphosphate (R01132, EC 2.4.2.8). Catalysed by hypoxanthine phosphoribosyltransferase: C8233_06815.
dAMP <=> dADP. ATP + dAMP <=> ADP + dADP (R01547, EC 2.7.4.3). Catalysed by adenylate kinase: C8233_13810.
dAMP <=> Deoxyadenosine. dAMP + H2O <=> Deoxyadenosine + Orthophosphate (R02088, EC 3.1.3.5). Catalysed by 5'/3'-nucleotidase: C8233_15535; 5'-nucleotidase / UDP-sugar diphosphatase: ushA.
AMP <=> Adenine. AMP + Diphosphate <=> Adenine + 5-Phospho-alpha-D-ribose 1-diphosphate (R00190, EC 2.4.2.7). Catalysed by adenine phosphoribosyltransferase: C8233_16665.
Adenosine <=> Adenine. Adenosine + Orthophosphate <=> Adenine + alpha-D-Ribose 1-phosphate (R01561, EC 2.4.2.1). Catalysed by purine-nucleoside/S-methyl-5'-thioadenosine phosphorylase / adenosine deaminase: pgeF; purine/pyrimidine-nucleoside phosphorylase: C8233_16160.
Xanthine => Xanthosine 5'-phosphate. Xanthosine 5'-phosphate + Diphosphate <=> Xanthine + 5-Phospho-alpha-D-ribose 1-diphosphate (R02142, EC 2.4.2.22, 2.4.2.8). Catalysed by hypoxanthine phosphoribosyltransferase: C8233_06815; xanthine phosphoribosyltransferase: C8233_16670.
Xanthosine 5'-phosphate => Xanthosine. Xanthosine 5'-phosphate + H2O <=> Xanthosine + Orthophosphate (R02719, EC 3.1.3.5). Catalysed by 5'/3'-nucleotidase: C8233_15535; 5'-nucleotidase / UDP-sugar diphosphatase: ushA.
Xanthosine <=> Xanthine. Xanthosine + Orthophosphate <=> Xanthine + alpha-D-Ribose 1-phosphate (R02297, EC 2.4.2.1). Catalysed by purine/pyrimidine-nucleoside phosphorylase: C8233_16160.
(S)-Allantoin <=> (R)(-)-Allantoin (R03925, EC 5.1.99.3). Catalysed by allantoin racemase: C8233_11695.
Urea => HCO3- + Ammonia. Urea + 2 H2O <=> HCO3- + 2 Ammonia (R13420, EC 3.5.1.5). Catalysed by urease subunit alpha: ureC (C8233_17590); urease subunit beta: C8233_17585; urease subunit gamma: ureA (C8233_17580).
Oxamate => Oxalate + Ammonia. Oxamate + H2O <=> Oxalate + Ammonia (R11617, EC 3.5.1.126). Catalysed by oxamate amidohydrolase: C8233_02930.
(S)-Ureidoglycine => Glycine + Oxalureate. (S)-Ureidoglycine + Glyoxylate <=> Glycine + Oxalureate (R10908, EC 2.6.1.112). Catalysed by (S)-ureidoglycine---glyoxylate transaminase: C8233_03005.
P1,P4-Bis(5'-adenosyl)tetraphosphate => ADP. P1,P4-Bis(5'-adenosyl)tetraphosphate + H2O <=> 2 ADP (R00125, EC 3.6.1.41). Catalysed by bis(5'-nucleosyl)-tetraphosphatase (symmetrical): C8233_13485.
ATP => AMP. ATP + H2O <=> AMP + Diphosphate (R00087, EC 3.6.1.9). Catalysed by nucleoside triphosphate diphosphatase: C8233_06410.
3',5'-Cyclic AMP => AMP. 3',5'-Cyclic AMP + H2O <=> AMP (R00191, EC 3.1.4.53). Catalysed by 3',5'-cyclic-AMP phosphodiesterase: C8233_03970, C8233_05875.
Guanine => GMP. GMP + Diphosphate <=> Guanine + 5-Phospho-alpha-D-ribose 1-diphosphate (R01229, EC 2.4.2.22, 2.4.2.8). Catalysed by hypoxanthine phosphoribosyltransferase: C8233_06815; xanthine phosphoribosyltransferase: C8233_16670.
dGTP => dGMP. dGTP + H2O <=> dGMP + Diphosphate (R01855, EC 3.6.1.-). Catalysed by XTP/dITP diphosphohydrolase: rdgB (C8233_11185).
dGMP <=> Deoxyguanosine. dGMP + H2O <=> Deoxyguanosine + Orthophosphate (R01968, EC 3.1.3.5). Catalysed by 5'/3'-nucleotidase: C8233_15535; 5'-nucleotidase / UDP-sugar diphosphatase: ushA.
dGMP <=> dGDP. ATP + dGMP <=> ADP + dGDP (R02090, EC 2.7.4.8). Catalysed by guanylate kinase: C8233_11510.
N6-Succino-2-amino-2'-deoxyadenylate => dZMP. N6-Succino-2-amino-2'-deoxyadenylate <=> dZMP + Fumarate (R12851, EC 4.3.2.2). Catalysed by adenylosuccinate lyase: C8233_14970.
dZMP => dZDP. dZMP + ATP <=> dZDP + ADP (R12852, EC 2.7.4.8). Catalysed by guanylate kinase: C8233_11510.
dZDP => dZTP. dZDP + ATP <=> dZTP + ADP (R12853, EC 2.7.4.6). Catalysed by nucleoside-diphosphate kinase: C8233_14050.
dGTP => Deoxyguanosine. dGTP + H2O <=> Deoxyguanosine + Triphosphate (R01856, EC 3.1.5.1). Catalysed by dGTPase: C8233_11630.
GTP => GMP. GTP + H2O <=> GMP + Diphosphate (R00426, EC 3.6.1.9). Catalysed by nucleoside triphosphate diphosphatase: C8233_06410.
GTP => Guanosine 3'-diphosphate 5'-triphosphate. ATP + GTP <=> AMP + Guanosine 3'-diphosphate 5'-triphosphate (R00429, EC 2.7.6.5). Catalysed by GTP pyrophosphokinase: C8233_06415; GTP diphosphokinase / guanosine-3',5'-bis(diphosphate) 3'-diphosphatase: C8233_11500; GTP pyrophosphokinase: C8233_04045.
Guanosine 3'-diphosphate 5'-triphosphate <=> Guanosine 3',5'-bis(diphosphate). Guanosine 3'-diphosphate 5'-triphosphate + H2O <=> Guanosine 3',5'-bis(diphosphate) + Orthophosphate (R03409, EC 3.6.1.11, 3.6.1.40). Catalysed by exopolyphosphatase / guanosine-5'-triphosphate,3'-diphosphate pyrophosphatase: ppx (C8233_13015).
Guanosine 3',5'-bis(diphosphate) <=> GDP. Guanosine 3',5'-bis(diphosphate) + H2O <=> GDP + Diphosphate (R00336, EC 3.1.7.2). Catalysed by GTP diphosphokinase / guanosine-3',5'-bis(diphosphate) 3'-diphosphatase: C8233_11500.
IDP <=> ITP. ATP + IDP <=> ADP + ITP (R00722, EC 2.7.4.6). Catalysed by nucleoside-diphosphate kinase: C8233_14050.
ITP => IMP. ITP + H2O <=> IMP + Diphosphate (R00720, EC 3.6.1.66). Catalysed by XTP/dITP diphosphohydrolase: rdgB; nucleoside triphosphate diphosphatase: C8233_06410.
ADP-ribose => D-Ribose 5-phosphate. ADP-ribose + H2O <=> AMP + D-Ribose 5-phosphate (R01054, EC 3.6.1.13, 3.6.1.-). Catalysed by ADP-ribose diphosphatase: nudF (C8233_05885); ADP compounds hydrolase: C8233_15765.
alpha-D-Ribose 1-phosphate <=> D-Ribose 5-phosphate (R01057, EC 5.4.2.2). Catalysed by phosphomannomutase / phosphoglucomutase: C8233_12790.
XTP => Xanthosine 5'-phosphate. XTP + H2O <=> Xanthosine 5'-phosphate + Diphosphate (R02720, EC 3.6.1.66). Catalysed by XTP/dITP diphosphohydrolase: rdgB.
dIDP <=> dITP. ATP + dIDP <=> ADP + dITP (R03530, EC 2.7.4.6). Catalysed by nucleoside-diphosphate kinase: C8233_14050.
dITP => 2'-Deoxyinosine 5'-phosphate. dITP + H2O <=> 2'-Deoxyinosine 5'-phosphate + Diphosphate (R03531, EC 3.6.1.66). Catalysed by XTP/dITP diphosphohydrolase: rdgB.
2',3'-Cyclic AMP => 3'-AMP. 2',3'-Cyclic AMP + H2O <=> 3'-AMP (R03537, EC 3.1.4.16). Catalysed by 2',3'-cyclic-nucleotide 2'-phosphodiesterase / 3'-nucleotidase: cpdB (C8233_03345).
3'-AMP => Adenosine. 3'-AMP + H2O <=> Adenosine + Orthophosphate (R01562, EC 3.1.3.6). Catalysed by 2',3'-cyclic-nucleotide 2'-phosphodiesterase / 3'-nucleotidase: cpdB; 5'/3'-nucleotidase: C8233_15535.
2',3'-Cyclic GMP => Guanosine 3'-phosphate. 2',3'-Cyclic GMP + H2O <=> Guanosine 3'-phosphate (R05135, EC 3.1.4.16). Catalysed by 2',3'-cyclic-nucleotide 2'-phosphodiesterase / 3'-nucleotidase: cpdB.
Guanosine 3'-phosphate => Guanosine. Guanosine 3'-phosphate + H2O <=> Guanosine + Orthophosphate (R02148, EC 3.1.3.6). Catalysed by 2',3'-cyclic-nucleotide 2'-phosphodiesterase / 3'-nucleotidase: cpdB; 5'/3'-nucleotidase: C8233_15535.
Sulfate => Adenylyl sulfate. ATP + Sulfate <=> Diphosphate + Adenylyl sulfate (R00529, EC 2.7.7.4). Catalysed by bifunctional enzyme CysN/CysC: C8233_00105; sulfate adenylyltransferase subunit 1: C8233_05865; sulfate adenylyltransferase subunit 2: C8233_00100, C8233_05870.
Adenylyl sulfate => 3'-Phosphoadenylyl sulfate. ATP + Adenylyl sulfate <=> ADP + 3'-Phosphoadenylyl sulfate (R00509, EC 2.7.1.25). Catalysed by bifunctional enzyme CysN/CysC: C8233_00105.

This pathway is Purine metabolism - Halomonas sp. SF2003.
KEGG pathway haf00230
Class: Metabolism > Nucleotide metabolism

Modules complete in this genome
De novo purine biosynthesis, PRPP + glutamine => IMP (M00048)
Adenine ribonucleotide biosynthesis, IMP => ADP,ATP (M00049)
Guanine ribonucleotide biosynthesis, IMP => GDP,GTP (M00050)
Deoxyribonucleotide biosynthesis, ADP/GDP/CDP/UDP => dATP/dGTP/dCTP/dUTP (M00053)
PRPP biosynthesis, ribose-5P => PRPP (M00005)
Guanine ribonucleotide degradation, GMP => Urate (M00959)
Adenine ribonucleotide degradation, AMP => Urate (M00958)
